Microbial metabolism in diverse environments - Amycolatopsis roodepoortensis (part 2 of 3)
KEGG pathway aroo01120
Organism: Amycolatopsis roodepoortensis (Prokaryotes > Bacteria > Actinomycetota > Amycolatopsis)
Genes are placed on KEGG's reference pathway by orthology. The organism may not use every step.

Further reactions:
* 2-Phospho-D-glycerate <=> Phosphoenolpyruvate. 2-Phospho-D-glycerate <=> Phosphoenolpyruvate + H2O (R00658, EC 4.2.1.11). Catalysed by enolase 1/2/3: eno (NQK81_31155).
* trans-Cinnamate <=> cis-3-(3-Carboxyethenyl)-3,5-cyclohexadiene-1,2-diol. trans-Cinnamate + Oxygen + NADH + H+ <=> cis-3-(3-Carboxyethenyl)-3,5-cyclohexadiene-1,2-diol + NAD+ (R06783, EC 1.14.12.19). Catalysed by 3-phenylpropionate/trans-cinnamate dioxygenase ferredoxin reductase component: NQK81_20785, NQK81_36435; 3-phenylpropionate/trans-cinnamate dioxygenase ferredoxin component: NQK81_31965.
* p-Tolualdehyde <=> Toluate. p-Tolualdehyde + NADP+ + H2O <=> Toluate + NADPH + H+ (R05289, EC 1.2.1.28). Catalysed by benzaldehyde dehydrogenase (NAD): NQK81_18275.
* 2-Methylbenzaldehyde <=> o-Toluate. 2-Methylbenzaldehyde + NADP+ + H2O <=> o-Toluate + NADPH + H+ (R05663, EC 1.2.1.28). Catalysed by benzaldehyde dehydrogenase (NAD): NQK81_18275.
* 3-Methylbenzaldehyde <=> m-Methylbenzoate. 3-Methylbenzaldehyde + NADP+ + H2O <=> m-Methylbenzoate + NADPH + H+ (R05664, EC 1.2.1.28). Catalysed by benzaldehyde dehydrogenase (NAD): NQK81_18275.
* Acetate <=> Acetyl-CoA. ATP + Acetate + CoA <=> AMP + Diphosphate + Acetyl-CoA (R00235, EC 6.2.1.1). Catalysed by acetyl-CoA synthetase: NQK81_03985, acs (NQK81_23060), NQK81_44430.
* 10-Formyltetrahydrofolate <=> 5,10-Methenyltetrahydrofolate. 5,10-Methenyltetrahydrofolate + H2O <=> 10-Formyltetrahydrofolate + H+ (R01655, EC 3.5.4.9). Catalysed by methylenetetrahydrofolate dehydrogenase (NADP+) / methenyltetrahydrofolate cyclohydrolase: NQK81_00090.
* 5,10-Methenyltetrahydrofolate <=> 5,10-Methylenetetrahydrofolate. 5,10-Methylenetetrahydrofolate + NADP+ <=> 5,10-Methenyltetrahydrofolate + NADPH (R01220, EC 1.5.1.5). Catalysed by methylenetetrahydrofolate dehydrogenase (NADP+) / methenyltetrahydrofolate cyclohydrolase: NQK81_00090.
* 5,10-Methylenetetrahydrofolate <=> 5-Methyltetrahydrofolate. 5-Methyltetrahydrofolate + NAD+ <=> 5,10-Methylenetetrahydrofolate + NADH + H+ (R07168, EC 1.5.1.54). Catalysed by methylenetetrahydrofolate reductase (NADH): NQK81_10760.
* (2R)-O-Phospho-3-sulfolactate <=> (2R)-3-Sulfolactate. (2R)-O-Phospho-3-sulfolactate + H2O <=> (2R)-3-Sulfolactate + Orthophosphate (R05789, EC 3.1.3.71). Catalysed by 2-phosphosulfolactate phosphatase: NQK81_13040.
* (2R)-3-Sulfolactate <=> 3-Sulfopyruvate. (2R)-3-Sulfolactate + NAD+ <=> 3-Sulfopyruvate + NADH + H+ (R07136, EC 1.1.1.37). Catalysed by malate dehydrogenase: NQK81_00370.
* D-Galactonate <=> 2-Dehydro-3-deoxy-D-galactonate. D-Galactonate <=> 2-Dehydro-3-deoxy-D-galactonate + H2O (R03033, EC 4.2.1.6). Catalysed by galactonate dehydratase: dgoD (NQK81_40095).
* 2-Hydroxy-5-carboxymethylmuconate semialdehyde <=> 5-Carboxymethyl-2-hydroxymuconate. 2-Hydroxy-5-carboxymethylmuconate semialdehyde + NAD+ + H2O <=> 5-Carboxymethyl-2-hydroxymuconate + NADH + H+ (R04418, EC 1.2.1.60). Catalysed by 5-carboxymethyl-2-hydroxymuconic-semialdehyde dehydrogenase: hpaE (NQK81_44640).
* L-Ribulose 5-phosphate <=> D-Xylulose 5-phosphate (R05850, EC 5.1.3.4). Catalysed by L-ribulose-5-phosphate 4-epimerase: NQK81_44560.
* 2-Dehydro-3-deoxy-D-gluconate <=> 2-Dehydro-3-deoxy-6-phospho-D-gluconate. ATP + 2-Dehydro-3-deoxy-D-gluconate <=> ADP + 2-Dehydro-3-deoxy-6-phospho-D-gluconate (R01541, EC 2.7.1.45). Catalysed by 2-dehydro-3-deoxygluconokinase: NQK81_41465.
* 3-Oxopropanoate <=> Acetyl-CoA. 3-Oxopropanoate + CoA + NAD+ <=> Acetyl-CoA + CO2 + NADH + H+ (R00705, EC 1.2.1.18, 1.2.1.27). Catalysed by malonate-semialdehyde dehydrogenase (acetylating) / methylmalonate-semialdehyde dehydrogenase: NQK81_12160, NQK81_40820.
* 3-Oxopropanoate <=> Acetyl-CoA. 3-Oxopropanoate + CoA + NADP+ <=> Acetyl-CoA + CO2 + NADPH + H+ (R00706, EC 1.2.1.18). Catalysed by malonate-semialdehyde dehydrogenase (acetylating) / methylmalonate-semialdehyde dehydrogenase: NQK81_12160, NQK81_40820.
* D-Fructose 6-phosphate <=> D-Fructose 1,6-bisphosphate. ATP + D-Fructose 6-phosphate <=> ADP + D-Fructose 1,6-bisphosphate (R00756, EC 2.7.1.11). Catalysed by ATP-dependent phosphofructokinase / diphosphate-dependent phosphofructokinase: NQK81_10225.
* Benzaldehyde <=> Benzoate. Benzaldehyde + NAD+ + H2O <=> Benzoate + NADH + H+ (R01419, EC 1.2.1.28). Catalysed by benzaldehyde dehydrogenase (NAD): NQK81_18275.
* (Z)-But-2-ene-1,2,3-tricarboxylate <=> (2S,3R)-3-Hydroxybutane-1,2,3-tricarboxylate. (2S,3R)-3-Hydroxybutane-1,2,3-tricarboxylate <=> (Z)-But-2-ene-1,2,3-tricarboxylate + H2O (R04425, EC 4.2.1.99). Catalysed by aconitate hydratase A / 2-methylisocitrate dehydratase: NQK81_03760.
* Acetaldehyde <=> Acetate. Acetaldehyde + NAD+ + H2O <=> Acetate + NADH + H+ (R00710, EC 1.2.1.3). Catalysed by aldehyde dehydrogenase (NAD+): NQK81_00115, NQK81_00565, NQK81_18475, NQK81_28150.
* Acetaldehyde <=> Acetate. Acetaldehyde + NADP+ + H2O <=> Acetate + NADPH + H+ (R00711, EC 1.2.1.-). Catalysed by aldehyde dehydrogenase: NQK81_30565.
* Glycolate <=> Glyoxylate. Glycolate + Oxygen <=> Glyoxylate + Hydrogen peroxide (R00475, EC 1.1.3.15). Catalysed by glycolate dehydrogenase FAD-linked subunit: NQK81_24345, NQK81_32405.
* Glycolate <=> Glyoxylate. Glycolate + Acceptor <=> Glyoxylate + Reduced acceptor (R00476, EC 1.1.99.14). Catalysed by glycolate dehydrogenase FAD-linked subunit: NQK81_24345, NQK81_32405.
* Glycolate <=> Glyoxylate. Glycolate + NAD+ <=> Glyoxylate + NADH + H+ (R00717, EC 1.1.1.26). Catalysed by glyoxylate reductase: NQK81_36535.
* Fumarate + Acetoacetate <=> 4-Fumarylacetoacetate. Acetoacetate + Fumarate <=> 4-Fumarylacetoacetate + H2O (R01364, EC 3.7.1.2). Catalysed by fumarylacetoacetase: fahA (NQK81_40625).
* (S)-Malate <=> Glyoxylate. (S)-Malate + CoA <=> Acetyl-CoA + H2O + Glyoxylate (R00472, EC 2.3.3.9). Catalysed by malate synthase: aceB (NQK81_34395), aceB (NQK81_36860).
* Pyruvate <=> Phosphoenolpyruvate. ATP + Pyruvate <=> ADP + Phosphoenolpyruvate (R00200, EC 2.7.1.40). Catalysed by pyruvate kinase: pyk (NQK81_10190).
* Phosphoenolpyruvate <=> Enolpyruvoyl-2-diphospho-5'-guanosine. Phosphoenolpyruvate + GTP <=> Enolpyruvoyl-2-diphospho-5'-guanosine + Diphosphate (R12646, EC 2.7.7.105). Catalysed by 2-phospho-L-lactate/phosphoenolpyruvate guanylyltransferase: cofC.
* Enolpyruvoyl-2-diphospho-5'-guanosine + 7,8-Didemethyl-8-hydroxy-5-deazariboflavin <=> Dehydro coenzyme F420-0. Enolpyruvoyl-2-diphospho-5'-guanosine + 7,8-Didemethyl-8-hydroxy-5-deazariboflavin <=> GMP + Dehydro coenzyme F420-0 (R12648, EC 2.7.8.28). Catalysed by LPPG:FO 2-phospho-L-lactate transferase: cofD.
* Dehydro coenzyme F420-0 <=> Coenzyme F420-0. Coenzyme F420-0 + FMN <=> Dehydro coenzyme F420-0 + Reduced FMN (R12720, EC 1.3.8.17). Catalysed by dehydro coenzyme F420 reductase / coenzyme F420-0:L-glutamate ligase / coenzyme F420-1:gamma-L-glutamate ligase: NQK81_17835.
* Pyruvate <=> Acetyl-CoA. Pyruvate + CoA + NAD+ <=> Acetyl-CoA + CO2 + NADH + H+ (R00209, EC 1.2.1.104). Catalysed by pyruvate dehydrogenase E1 component: aceE (NQK81_37730); dihydrolipoyl dehydrogenase: lpdA (NQK81_14050), lpdA (NQK81_37940); pyruvate dehydrogenase E2 component (dihydrolipoyllysine-residue acetyltransferase): sucB (NQK81_37935).
* Pyruvate + Succinate semialdehyde <=> 2,4-Dihydroxyhept-2-enedioate. Succinate semialdehyde + Pyruvate <=> 2,4-Dihydroxyhept-2-enedioate (R01647, EC 4.1.2.52). Catalysed by 4-hydroxy-2-oxoheptanedioate aldolase: NQK81_44625.
* Succinate semialdehyde <=> Succinate. Succinate semialdehyde + NAD+ + H2O <=> Succinate + NADH + H+ (R00713, EC 1.2.1.16). Catalysed by succinate-semialdehyde dehydrogenase / glutarate-semialdehyde dehydrogenase: NQK81_05675, NQK81_10160, NQK81_32435.
* Succinate semialdehyde <=> Succinate. Succinate semialdehyde + NADP+ + H2O <=> Succinate + NADPH + H+ (R00714, EC 1.2.1.16, 1.2.1.79). Catalysed by succinate-semialdehyde dehydrogenase / glutarate-semialdehyde dehydrogenase: NQK81_05675, NQK81_10160, NQK81_32435.
* (S)-3-Hydroxybutanoyl-CoA <=> Acetoacetyl-CoA. (S)-3-Hydroxybutanoyl-CoA + NADP+ <=> Acetoacetyl-CoA + NADPH + H+ (R01976, EC 1.1.1.157). Catalysed by 3-hydroxybutyryl-CoA dehydrogenase: NQK81_07585, NQK81_23545, NQK81_23880, NQK81_33190.
* 4-Methylcatechol <=> 3-Methyl-cis,cis-hexadienedioate. 4-Methylcatechol + Oxygen <=> 3-Methyl-cis,cis-hexadienedioate (R05299, EC 1.13.11.1). Catalysed by catechol 1,2-dioxygenase: catA.
* Oxaloacetate <=> Phosphoenolpyruvate. GTP + Oxaloacetate <=> GDP + Phosphoenolpyruvate + CO2 (R00431, EC 4.1.1.32). Catalysed by phosphoenolpyruvate carboxykinase (GTP): NQK81_25025.
* Oxaloacetate <=> Phosphoenolpyruvate. ITP + Oxaloacetate <=> IDP + Phosphoenolpyruvate + CO2 (R00726, EC 4.1.1.32). Catalysed by phosphoenolpyruvate carboxykinase (GTP): NQK81_25025.
* Adipate semialdehyde <=> Adipate. Adipate semialdehyde + NADP+ + H2O <=> Adipate + NADPH + H+ (R05099, EC 1.2.1.4). Catalysed by NADP-dependent aldehyde dehydrogenase: NQK81_04430, NQK81_41980.
* Adipyl-CoA <=> 5-Carboxy-2-pentenoyl-CoA. Adipyl-CoA + FAD <=> 5-Carboxy-2-pentenoyl-CoA + FADH2 (R06943, EC 1.3.99.-). Catalysed by acyl-CoA dehydrogenase: NQK81_05695.
* L-Glutamate <=> L-Glutamine. 2 L-Glutamate + NADP+ <=> L-Glutamine + 2-Oxoglutarate + NADPH + H+ (R00114, EC 1.4.1.13). Catalysed by glutamate synthase (NADPH) large chain: gltB; glutamate synthase (NADPH) small chain: NQK81_14530, NQK81_38610.
* L-Glutamate <=> 2-Oxoglutarate. L-Glutamate + NAD+ + H2O <=> 2-Oxoglutarate + Ammonia + NADH + H+ (R00243, EC 1.4.1.2, 1.4.1.3). Catalysed by glutamate dehydrogenase (NAD(P)+): NQK81_03830; glutamate dehydrogenase: NQK81_13125.
* 2-Oxoglutarate <=> Succinyl-CoA. 2-Oxoglutarate + CoA + NAD+ <=> Succinyl-CoA + CO2 + NADH + H+ (R08549, EC 1.2.1.105). Catalysed by dihydrolipoyl dehydrogenase: lpdA; multifunctional 2-oxoglutarate metabolism enzyme: NQK81_32195.
* L-Glutamate <=> 4-Aminobutanoate. L-Glutamate <=> 4-Aminobutanoate + CO2 (R00261, EC 4.1.1.15). Catalysed by glutamate decarboxylase: NQK81_23260.
* 4-Aminobutanoate <=> Succinate semialdehyde. 4-Aminobutanoate + 2-Oxoglutarate <=> Succinate semialdehyde + L-Glutamate (R01648, EC 2.6.1.19). Catalysed by 4-aminobutyrate aminotransferase: NQK81_26630, NQK81_32430; 4-aminobutyrate aminotransferase / (S)-3-amino-2-methylpropionate transaminase / 5-aminovalerate transaminase: gabT.
* L-Glutamate <=> L-Glutamyl-tRNA(Glu). tRNA(Glu) + L-Glutamate + ATP <=> L-Glutamyl-tRNA(Glu) + Diphosphate + AMP (R05578, EC 6.1.1.17). Catalysed by glutamyl-tRNA synthetase: NQK81_40750.
* L-Glutamyl-tRNA(Glu) <=> (S)-4-Amino-5-oxopentanoate. L-Glutamyl-tRNA(Glu) + NADPH + H+ <=> (S)-4-Amino-5-oxopentanoate + tRNA(Glu) + NADP+ (R04109, EC 1.2.1.70). Catalysed by glutamyl-tRNA reductase: NQK81_20400.
* (S)-4-Amino-5-oxopentanoate <=> 5-Aminolevulinate. 5-Aminolevulinate <=> (S)-4-Amino-5-oxopentanoate (R02272, EC 5.4.3.8). Catalysed by glutamate-1-semialdehyde 2,1-aminomutase: NQK81_19985, hemL (NQK81_20355).
* 5-Aminolevulinate <=> Porphobilinogen. 2 5-Aminolevulinate <=> Porphobilinogen + 2 H2O (R00036, EC 4.2.1.24). Catalysed by porphobilinogen synthase: hemB (NQK81_20380).
* Porphobilinogen <=> Hydroxymethylbilane. 4 Porphobilinogen + H2O <=> Hydroxymethylbilane + 4 Ammonia (R00084, EC 2.5.1.61). Catalysed by hydroxymethylbilane synthase: hemC (NQK81_20395).
* Hydroxymethylbilane <=> Uroporphyrinogen III. Hydroxymethylbilane <=> Uroporphyrinogen III + H2O (R03165, EC 4.2.1.75). Catalysed by uroporphyrinogen-III synthase: NQK81_17290, NQK81_17310; uroporphyrinogen III methyltransferase / synthase: NQK81_20390.
* Uroporphyrinogen III <=> Precorrin 2. 2 S-Adenosyl-L-methionine + Uroporphyrinogen III <=> 2 S-Adenosyl-L-homocysteine + Precorrin 2 (R03194, EC 2.1.1.107). Catalysed by uroporphyrin-III C-methyltransferase / precorrin-2 dehydrogenase / sirohydrochlorin ferrochelatase: cobA (NQK81_04005); uroporphyrinogen III methyltransferase / synthase: NQK81_20390.
* Precorrin 2 <=> Sirohydrochlorin. Precorrin 2 + NAD+ <=> Sirohydrochlorin + NADH + H+ (R03947, EC 1.3.1.76). Catalysed by uroporphyrin-III C-methyltransferase / precorrin-2 dehydrogenase / sirohydrochlorin ferrochelatase: cobA.
* Isocitrate <=> Glyoxylate. Isocitrate <=> Succinate + Glyoxylate (R00479, EC 4.1.3.1). Catalysed by isocitrate/methylisocitrate lyase: aceA (NQK81_34390).
* 3-Phospho-D-glycerate <=> 3-Phosphonooxypyruvate. 3-Phospho-D-glycerate + NAD+ <=> 3-Phosphonooxypyruvate + NADH + H+ (R01513, EC 1.1.1.95). Catalysed by D-3-phosphoglycerate dehydrogenase / 2-oxoglutarate reductase: NQK81_22460, serA (NQK81_34665).
* D-Fructose 6-phosphate <=> D-Fructose 1,6-bisphosphate. Diphosphate + D-Fructose 6-phosphate <=> Orthophosphate + D-Fructose 1,6-bisphosphate (R00764, EC 2.7.1.90). Catalysed by ATP-dependent phosphofructokinase / diphosphate-dependent phosphofructokinase: NQK81_10225.
* D-Ribose 5-phosphate <=> 5-Phospho-alpha-D-ribose 1-diphosphate. ATP + D-Ribose 5-phosphate <=> AMP + 5-Phospho-alpha-D-ribose 1-diphosphate (R01049, EC 2.7.6.1). Catalysed by ribose-phosphate pyrophosphokinase: NQK81_26020, NQK81_31010.
* L-Serine <=> O-Acetyl-L-serine. L-Serine + Acetyl-CoA <=> O-Acetyl-L-serine + CoA (R00586, EC 2.3.1.30). Catalysed by serine O-acetyltransferase: NQK81_41870.
* Hydrogen sulfide + O-Acetyl-L-serine <=> Acetate + L-Cysteine. O-Acetyl-L-serine + Hydrogen sulfide <=> L-Cysteine + Acetate (R00897, EC 2.5.1.47). Catalysed by cysteine synthase: NQK81_20300.
* L-Serine <=> 5,10-Methylenetetrahydromethanopterin. L-Serine + 5,6,7,8-Tetrahydromethanopterin <=> 5,10-Methylenetetrahydromethanopterin + Glycine + H2O (R09099, EC 2.1.2.1). Catalysed by glycine hydroxymethyltransferase: NQK81_22770, NQK81_36380.
* 2-Phospho-D-glycerate <=> 3-Phospho-D-glycerate (R01518, EC 5.4.2.11). Catalysed by 2,3-bisphosphoglycerate-dependent phosphoglycerate mutase: NQK81_18125, NQK81_20505.
* alpha-D-Glucose 6-phosphate <=> beta-D-Fructose 6-phosphate (R02740, EC 5.3.1.9). Catalysed by glucose-6-phosphate isomerase: NQK81_08110.
* Homogentisate <=> 4-Maleylacetoacetate. Homogentisate + Oxygen <=> 4-Maleylacetoacetate (R02519, EC 1.13.11.5). Catalysed by homogentisate 1,2-dioxygenase: NQK81_26435.
* Maleylpyruvate <=> 3-Fumarylpyruvate (R03868, EC 5.2.1.4). Catalysed by maleylpyruvate isomerase: NQK81_19040.
* 3,4-Dihydroxybenzoate <=> 3-Carboxy-cis,cis-muconate. 3,4-Dihydroxybenzoate + Oxygen <=> 3-Carboxy-cis,cis-muconate (R01631, EC 1.13.11.3). Catalysed by protocatechuate 3,4-dioxygenase, alpha subunit: pcaG (NQK81_36585); protocatechuate 3,4-dioxygenase, beta subunit: pcaH (NQK81_36580).
* 4-Hydroxybenzoate <=> 3,4-Dihydroxybenzoate. 4-Hydroxybenzoate + Oxygen + NADPH + H+ <=> 3,4-Dihydroxybenzoate + NADP+ + H2O (R01298, EC 1.14.13.2). Catalysed by p-hydroxybenzoate 3-monooxygenase: NQK81_04920, NQK81_16325.
* Benzoyl-CoA <=> 2,3-Epoxy-2,3-dihydrobenzoyl-CoA. Benzoyl-CoA + NADPH + H+ + Oxygen <=> 2,3-Epoxy-2,3-dihydrobenzoyl-CoA + NADP+ + H2O (R09555, EC 1.14.13.208). Catalysed by benzoyl-CoA 2,3-epoxidase subunit B: boxB (NQK81_28605).
* S-(Hydroxymethyl)glutathione <=> S-Formylglutathione. S-(Hydroxymethyl)glutathione + NAD+ <=> S-Formylglutathione + NADH + H+ (R06983, EC 1.1.1.284). Catalysed by S-(hydroxymethyl)glutathione dehydrogenase / alcohol dehydrogenase: NQK81_11555.
* 3-Hydroxybenzaldehyde <=> 3-Hydroxybenzoate. 3-Hydroxybenzaldehyde + NAD+ + H2O <=> 3-Hydroxybenzoate + NADH + H+ (R07667, EC 1.2.1.28). Catalysed by benzaldehyde dehydrogenase (NAD): NQK81_18275.
* 4-Hydroxybenzaldehyde <=> 4-Hydroxybenzoate. 4-Hydroxybenzaldehyde + NAD+ + H2O <=> 4-Hydroxybenzoate + NADH + H+ (R01293, EC 1.2.1.28). Catalysed by benzaldehyde dehydrogenase (NAD): NQK81_18275.
* D-Gluconic acid <=> 6-Phospho-D-gluconate. ATP + D-Gluconic acid <=> ADP + 6-Phospho-D-gluconate (R01737, EC 2.7.1.12). Catalysed by gluconokinase: NQK81_17100.
* L-Aspartate 4-semialdehyde <=> (2S,4S)-4-Hydroxy-2,3,4,5-tetrahydrodipicolinate. L-Aspartate 4-semialdehyde + Pyruvate <=> (2S,4S)-4-Hydroxy-2,3,4,5-tetrahydrodipicolinate + H2O (R10147, EC 4.3.3.7). Catalysed by 4-hydroxy-tetrahydrodipicolinate synthase: dapA (NQK81_02640), dapA (NQK81_11130), NQK81_23665.
* Ectoine <=> 5-Hydroxyectoine. Ectoine + 2-Oxoglutarate + Oxygen <=> 5-Hydroxyectoine + Succinate + CO2 (R08050, EC 1.14.11.55). Catalysed by ectoine hydroxylase: thpD (NQK81_28690).
* 2-Oxohept-3-enedioate <=> 2,4-Dihydroxyhept-2-enedioate. 2-Oxohept-3-enedioate + H2O <=> 2,4-Dihydroxyhept-2-enedioate (R04132, EC 4.2.1.-). Catalysed by 2-oxo-hept-3-ene-1,7-dioate hydratase: hpaH (NQK81_44630).
* 3-Hydroxypimeloyl-CoA <=> 3-Oxopimeloyl-CoA. 3-Hydroxypimeloyl-CoA + NAD+ <=> 3-Oxopimeloyl-CoA + NADH + H+ (R05305, EC 1.1.1.35). Catalysed by 3-hydroxyacyl-CoA dehydrogenase / enoyl-CoA hydratase / 3-hydroxybutyryl-CoA epimerase: NQK81_32355.
* 3-Oxopimeloyl-CoA <=> Glutaryl-CoA. 3-Oxopimeloyl-CoA + CoA <=> Glutaryl-CoA + Acetyl-CoA (R05586, EC 2.3.1.16). Catalysed by acetyl-CoA acyltransferase: NQK81_09715, NQK81_09835, NQK81_03240, NQK81_09245, NQK81_16455.
* Xanthine <=> Urate. Xanthine + NAD+ + H2O <=> Urate + NADH + H+ (R02103, EC 1.17.1.4). Catalysed by xanthine dehydrogenase YagR molybdenum-binding subunit: NQK81_00745; xanthine dehydrogenase YagS FAD-binding subunit: NQK81_00740.
* Urate <=> 5-Hydroxyisourate. Urate + Oxygen + H2O <=> 5-Hydroxyisourate + Hydrogen peroxide (R02106, EC 1.7.3.3). Catalysed by urate oxidase: pucL (NQK81_36965).
* 5-Hydroxyisourate <=> 5-Hydroxy-2-oxo-4-ureido-2,5-dihydro-1H-imidazole-5-carboxylate. 5-Hydroxyisourate + H2O <=> 5-Hydroxy-2-oxo-4-ureido-2,5-dihydro-1H-imidazole-5-carboxylate (R06601, EC 3.5.2.17). Catalysed by 5-hydroxyisourate hydrolase: uraH (NQK81_36970).
* 5-Hydroxy-2-oxo-4-ureido-2,5-dihydro-1H-imidazole-5-carboxylate <=> (S)-Allantoin. 5-Hydroxy-2-oxo-4-ureido-2,5-dihydro-1H-imidazole-5-carboxylate <=> (S)-Allantoin + CO2 (R06604, EC 4.1.1.97). Catalysed by 2-oxo-4-hydroxy-4-carboxy-5-ureidoimidazoline decarboxylase: uraD (NQK81_36975).
* (S)-Allantoin <=> Allantoate. (S)-Allantoin + H2O <=> Allantoate (R02425, EC 3.5.2.5). Catalysed by allantoinase: allB (NQK81_36985).
* Allantoate <=> (S)-Ureidoglycolate + Urea. Allantoate + H2O <=> (S)-Ureidoglycolate + Urea (R02422, EC 3.5.3.4). Catalysed by allantoicase: alc (NQK81_36990).
* Urea <=> HCO3- + Ammonia. Urea + 2 H2O <=> HCO3- + 2 Ammonia (R13420, EC 3.5.1.5). Catalysed by urease subunit alpha: NQK81_29400; urease subunit beta: NQK81_29395; urease subunit gamma: NQK81_29390.
* Ammonia <=> L-Glutamine. ATP + L-Glutamate + Ammonia <=> ADP + Orthophosphate + L-Glutamine (R00253, EC 6.3.1.2). Catalysed by glutamine synthetase: NQK81_11570, glnA (NQK81_16765), glnA (NQK81_16820), NQK81_36340, NQK81_38575.
* (S)-Allantoin <=> (R)(-)-Allantoin (R03925, EC 5.1.99.3). Catalysed by allantoin racemase: NQK81_41675.
* 1,3,7-Trimethyluric acid <=> 3,6,8-Trimethylallantoin. 1,3,7-Trimethyluric acid + Oxygen + 2 H2O <=> 3,6,8-Trimethylallantoin + CO2 + Hydrogen peroxide (R07981, EC 1.7.3.3). Catalysed by urate oxidase: pucL.
* Acrylic acid <=> Propenoyl-CoA. Acetyl-CoA + Acrylic acid <=> Acetate + Propenoyl-CoA (R05509, EC 2.8.3.12). Catalysed by glutaconate CoA-transferase, subunit A: NQK81_36565; glutaconate CoA-transferase, subunit B: NQK81_36570.
* Acrylic acid <=> Acrylamide. Acrylic acid + Ammonia <=> Acrylamide + H2O (R05551, EC 3.5.1.4). Catalysed by amidase: NQK81_07005, NQK81_13535, NQK81_16815, NQK81_20695, NQK81_31330, NQK81_41935, NQK81_45005.
* O-Succinyl-L-homoserine + Hydrogen sulfide <=> L-Homocysteine + Succinate (R01288, EC 2.5.1.48). Catalysed by cystathionine gamma-synthase: NQK81_25915, NQK81_31400.
* Anthraniloyl-CoA <=> 2-Amino-5-oxocyclohex-1-enecarbonyl-CoA. Anthraniloyl-CoA + Oxygen + 2 NADH + 2 H+ <=> 2-Amino-5-oxocyclohex-1-enecarbonyl-CoA + H2O + 2 NAD+ (R03998, EC 1.14.13.40). Catalysed by anthraniloyl-CoA monooxygenase: NQK81_29800.
* Anthraniloyl-CoA <=> 2-Amino-5-oxocyclohex-1-enecarbonyl-CoA. Anthraniloyl-CoA + Oxygen + 2 NADPH + 2 H+ <=> 2-Amino-5-oxocyclohex-1-enecarbonyl-CoA + H2O + 2 NADP+ (R03999, EC 1.14.13.40). Catalysed by anthraniloyl-CoA monooxygenase: NQK81_29800.
* Thiosulfate <=> Sulfite. Thiosulfate + Cyanide ion <=> Sulfite + Thiocyanate (R01931, EC 2.8.1.1). Catalysed by thiosulfate/3-mercaptopyruvate sulfurtransferase: NQK81_10425, NQK81_23820.
* D-Glucose 1-phosphate <=> UDP-glucose. UTP + D-Glucose 1-phosphate <=> Diphosphate + UDP-glucose (R00289, EC 2.7.7.9). Catalysed by UTP--glucose-1-phosphate uridylyltransferase: NQK81_30500.
* UDP-glucose <=> UDP-glucuronate. UDP-glucose + H2O + 2 NAD+ <=> UDP-glucuronate + 2 NADH + 2 H+ (R00286, EC 1.1.1.22). Catalysed by UDPglucose 6-dehydrogenase: NQK81_06665, NQK81_26145, NQK81_32675.
* O-Phospho-L-serine <=> L-Serine. O-Phospho-L-serine + H2O <=> L-Serine + Orthophosphate (R00582, EC 3.1.3.3). Catalysed by phosphoserine phosphatase: serB (NQK81_33275).
* Ethanol <=> Acetaldehyde. Ethanol + NADP+ <=> Acetaldehyde + NADPH + H+ (R00746, EC 1.1.1.2). Catalysed by alcohol dehydrogenase (NADP+): NQK81_42230.
* Ethanol <=> Acetaldehyde. Ethanol + NAD+ <=> Acetaldehyde + NADH + H+ (R00754, EC 1.1.1.1). Catalysed by S-(hydroxymethyl)glutathione dehydrogenase / alcohol dehydrogenase: NQK81_11555; alcohol dehydrogenase, propanol-preferring: NQK81_29725.
* D-Fructose 1-phosphate <=> Glycerone phosphate. D-Fructose 1-phosphate <=> Glycerone phosphate + D-Glyceraldehyde (R02568, EC 4.1.2.13). Catalysed by fructose-bisphosphate aldolase, class II: fbaA, NQK81_40890.
* alpha-D-Glucose <=> beta-D-Glucose (R01602, EC 5.1.3.3). Catalysed by aldose 1-epimerase: NQK81_29530.
* D-Glucono-1,5-lactone <=> D-Gluconic acid. D-Glucono-1,5-lactone + H2O <=> D-Gluconic acid (R01519, EC 3.1.1.17). Catalysed by gluconolactonase: NQK81_38340.
* beta-D-Glucose <=> beta-D-Glucose 6-phosphate. ATP + beta-D-Glucose <=> ADP + beta-D-Glucose 6-phosphate (R01600, EC 2.7.1.2). Catalysed by glucokinase: NQK81_10265, NQK81_14545.
* beta-D-Glucose <=> beta-D-Glucose 6-phosphate. Polyphosphate + beta-D-Glucose <=> Polyphosphate + beta-D-Glucose 6-phosphate (R02187, EC 2.7.1.63). Catalysed by polyphosphate glucokinase: NQK81_09425.
* alpha-D-Glucose <=> alpha-D-Glucose 6-phosphate. ATP + alpha-D-Glucose <=> ADP + alpha-D-Glucose 6-phosphate (R01786, EC 2.7.1.2). Catalysed by glucokinase: NQK81_10265, NQK81_14545.
* alpha-D-Glucose <=> alpha-D-Glucose 6-phosphate. Polyphosphate + alpha-D-Glucose <=> Polyphosphate + alpha-D-Glucose 6-phosphate (R02189, EC 2.7.1.63). Catalysed by polyphosphate glucokinase: NQK81_09425.
* Butanal <=> Butanoyl-CoA. Butanal + CoA + NAD+ <=> Butanoyl-CoA + NADH + H+ (R01172, EC 1.2.1.10). Catalysed by acetaldehyde dehydrogenase: NQK81_00855, NQK81_04130.
* Butanoyl-CoA <=> Crotonoyl-CoA. Butanoyl-CoA + NADP+ <=> Crotonoyl-CoA + NADPH + H+ (R09738, EC 1.3.1.86). Catalysed by crotonyl-CoA reductase: ccrA (NQK81_33960).
* myo-Inositol <=> 2,4,6/3,5-Pentahydroxycyclohexanone. myo-Inositol + NAD+ <=> 2,4,6/3,5-Pentahydroxycyclohexanone + NADH + H+ (R01183, EC 1.1.1.18). Catalysed by myo-inositol 2-dehydrogenase / D-chiro-inositol 1-dehydrogenase: NQK81_36740.
* 2,4,6/3,5-Pentahydroxycyclohexanone <=> 3D-3,5/4-Trihydroxycyclohexane-1,2-dione. 2,4,6/3,5-Pentahydroxycyclohexanone <=> 3D-3,5/4-Trihydroxycyclohexane-1,2-dione + H2O (R02782, EC 4.2.1.44). Catalysed by inosose dehydratase: NQK81_36730.
* 3D-3,5/4-Trihydroxycyclohexane-1,2-dione <=> 5-Deoxy-D-glucuronate. 3D-3,5/4-Trihydroxycyclohexane-1,2-dione + H2O <=> 5-Deoxy-D-glucuronate (R08603, EC 3.7.1.22). Catalysed by 3D-(3,5/4)-trihydroxycyclohexane-1,2-dione acylhydrolase (decyclizing): iolD (NQK81_36700).
* 5-Deoxy-D-glucuronate <=> 2-Deoxy-5-keto-D-gluconic acid (R08503, EC 5.3.1.30). Catalysed by 5-deoxy-glucuronate isomerase: iolB (NQK81_36705).
* 2-Deoxy-5-keto-D-gluconic acid <=> 2-Deoxy-5-keto-D-gluconic acid 6-phosphate. 2-Deoxy-5-keto-D-gluconic acid + ATP <=> 2-Deoxy-5-keto-D-gluconic acid 6-phosphate + ADP (R05661, EC 2.7.1.92). Catalysed by 5-dehydro-2-deoxygluconokinase: iolC (NQK81_36710).
* Benzoyl phosphate <=> Benzoate. Benzoyl phosphate + H2O <=> Benzoate + Orthophosphate (R01421, EC 3.6.1.7). Catalysed by acylphosphatase: NQK81_36815.
* Cholesterol <=> Cholest-4-en-3-one. Cholesterol + Oxygen <=> Cholest-4-en-3-one + Hydrogen peroxide (R01459, EC 1.1.3.6). Catalysed by cholesterol oxidase: NQK81_00050, NQK81_14815, NQK81_19045, NQK81_32130.
* Cholest-4-en-3-one <=> Delta4-Dafachronic acid. Cholest-4-en-3-one + 6 Reduced ferredoxin + 6 H+ + 3 Oxygen <=> Delta4-Dafachronic acid + 6 Oxidized ferredoxin + 4 H2O (R11357, EC 1.14.15.29). Catalysed by cholest-4-en-3-one 26-monooxygenase: NQK81_09710.
* Delta4-Dafachronic acid <=> (25S)-3-Oxocholest-4-en-26-oyl-CoA. ATP + Delta4-Dafachronic acid + CoA <=> AMP + Diphosphate + (25S)-3-Oxocholest-4-en-26-oyl-CoA (R10770, EC 6.2.1.42). Catalysed by 3-oxocholest-4-en-26-oate---CoA ligase: NQK81_09665.
* (25S)-3-Oxocholest-4-en-26-oyl-CoA <=> 3-Oxocholest-4,24-dien-26-oyl-CoA. (25S)-3-Oxocholest-4-en-26-oyl-CoA + Acceptor <=> 3-Oxocholest-4,24-dien-26-oyl-CoA + Reduced acceptor (R13463, EC 1.3.99.-). Catalysed by 3-oxocholest-4-en-26-oyl-CoA dehydrogenase alpha subunit: NQK81_10385; 3-oxocholest-4-en-26-oyl-CoA dehydrogenase beta subunit: NQK81_10390.
* (25R)-3-Oxocholest-4-en-26-oate <=> (25R)-3-Oxocholest-4-en-26-oyl-CoA. (25R)-3-Oxocholest-4-en-26-oate + ATP + CoA <=> (25R)-3-Oxocholest-4-en-26-oyl-CoA + AMP + Diphosphate (R13461, EC 6.2.1.42). Catalysed by 3-oxocholest-4-en-26-oate---CoA ligase: NQK81_09665.
* Pyridoxine <=> Pyridoxal. Pyridoxine + NADP+ <=> Pyridoxal + NADPH + H+ (R01708, EC 1.1.1.65). Catalysed by pyridoxine 4-dehydrogenase: NQK81_15340, NQK81_16375, NQK81_38850.
* Pyridoxamine <=> Pyridoxal. Pyridoxamine + H2O + Oxygen <=> Pyridoxal + Ammonia + Hydrogen peroxide (R01710, EC 1.4.3.5). Catalysed by pyridoxamine 5'-phosphate oxidase: NQK81_25735, pdxH (NQK81_29475).
* Pyridoxine <=> Pyridoxal. Pyridoxine + Oxygen <=> Pyridoxal + Hydrogen peroxide (R01711, EC 1.4.3.5). Catalysed by pyridoxamine 5'-phosphate oxidase: NQK81_25735, pdxH.
* L-Homoserine <=> O-Phospho-L-homoserine. ATP + L-Homoserine <=> ADP + O-Phospho-L-homoserine (R01771, EC 2.7.1.39). Catalysed by homoserine kinase: thrB (NQK81_32905).
* O-Phospho-L-homoserine <=> L-Threonine. O-Phospho-L-homoserine + H2O <=> L-Threonine + Orthophosphate (R01466, EC 4.2.3.1). Catalysed by threonine synthase: thrC (NQK81_12430), thrC (NQK81_32900).
* L-Threonine <=> Glycine. L-Threonine <=> Glycine + Acetaldehyde (R00751, EC 4.1.2.48). Catalysed by threonine aldolase: NQK81_24100.
* L-Homoserine <=> L-Aspartate 4-semialdehyde. L-Homoserine + NAD+ <=> L-Aspartate 4-semialdehyde + NADH + H+ (R01773, EC 1.1.1.3). Catalysed by homoserine dehydrogenase: NQK81_32895.
* L-Homoserine <=> L-Aspartate 4-semialdehyde. L-Homoserine + NADP+ <=> L-Aspartate 4-semialdehyde + NADPH + H+ (R01775, EC 1.1.1.3). Catalysed by homoserine dehydrogenase: NQK81_32895.
